AGORA2 Escherichia coli DEC2A: Pyrimidine catabolism
Organism: Escherichia coli DEC2A
16 reactions and 21 genes.

1. ATP:2-deoxy-5-hydroxymethylcytidine-5-diphosphate phosphotransferase
   2-Deoxy-5-hydroxymethylcytidine-5-diphosphate + ATP <-> 2-Deoxy-5-hydroxymethylcytidine-5-triphosphate + ADP  (cytosol)
   Genes: WP_000963849.1

2. Cytosine Deaminase, EC 3.5.4.1
   cytosine + Water + proton -> Ammonium + uracil  (cytosol)
   Genes: BD68_RS19530 or WP_001299008.1

3. Pyrimidine-Nucleoside Phosphorylase (Uracil), EC 2.4.2.2, 2.4.2.3
   hydrogenphosphate + Uridine <-> alpha-D-Ribose 1-phosphate + uracil  (cytosol)
   Genes: WP_000045177.1 or BD68_RS02490

4. dCTP aminohydrolase (dUMP-forming)
   dCTP + 2 Water -> dUMP + Ammonium + Diphosphate  (cytosol)
   Genes: BD68_RS10760 or WP_000553553.1

5. 5-Nucleotidase (dUMP), EC 3.1.3.5, 3.1.3.89
   dUMP + Water -> Deoxyuridine + hydrogenphosphate  (cytosol)
   Genes: (BD68_RS18910 or BD68_RS01950 or BD68_RS01940 or BD68_RS01955) or BD68_RS08435

6. Dihydropyrimidinase (5, 6-Dihydrouracil), EC 3.5.2.2
   5,6-dihydrouracil + Water -> N-carbamoyl-beta-alaninate + proton  (cytosol)
   Genes: BD68_RS00540

7. Dihydropyrimidinase (Dihydrothymine), EC 3.5.2.2
   5,6-dihydrothymine + Water -> 3-Ureidoisobutyrate + proton  (cytosol)
   Genes: BD68_RS00540

8. DUTP Diphosphatase, EC 3.6.1.-, 3.6.1.23, 3.6.1.9
   dUTP + Water -> dUMP + proton + Diphosphate  (cytosol)
   Genes: (WP_001298007.1 or BD68_RS03710) or (BD68_RS06810 or WP_000892317.1 or WP_001296428.1)

9. 5-Methylcytosine aminohydrolase, EC 3.5.4.1
   5-Methylcytosine + Water + proton -> Ammonium + Thymine  (cytosol)
   Genes: WP_001299008.1 or BD68_RS19530

10. Thymidine Phosphorylase, EC 2.4.2.2, 2.4.2.4
   hydrogenphosphate + Thymidine <-> 2-Deoxy-D-ribose 1-phosphate + Thymine  (cytosol)
   Genes: WP_000477811.1 or BD68_RS21455

11. 5-Nucleotidase (UMP), EC 3.1.3.5
   Water + UMP -> hydrogenphosphate + Uridine  (cytosol)
   Genes: BD68_RS01950 or BD68_RS18910 or BD68_RS01955 or BD68_RS01940

12. 5-Nucleotidase (dCMP), EC 3.1.3.5, 3.1.3.89
   dCMP + Water -> Deoxycytidine + hydrogenphosphate  (cytosol)
   Genes: BD68_RS18910 or BD68_RS01950 or BD68_RS01940 or BD68_RS01955

13. Deoxycytidine Deaminase, EC 3.5.4.5
   Deoxycytidine + Water + proton -> Deoxyuridine + Ammonium  (cytosol)
   Genes: (BD68_RS10760 or WP_000553553.1) or BD68_RS18670

14. 5-Nucleotidase (CMP), EC 3.1.3.5, 3.1.3.91
   CMP + Water -> Cytidine + hydrogenphosphate  (cytosol)
   Genes: BD68_RS01955 or BD68_RS01940 or BD68_RS01950 or BD68_RS18910

15. Cytidine Deaminase, EC 3.5.4.5
   Cytidine + Water + proton -> Ammonium + Uridine  (cytosol)
   Genes: (BD68_RS10760 or WP_000553553.1) or BD68_RS18670

16. 5-Nucleotidase (dTMP), EC 3.1.3.35, 3.1.3.5, 3.1.3.89
   dTMP + Water -> hydrogenphosphate + Thymidine  (cytosol)
   Genes: BD68_RS01950 or BD68_RS18910 or BD68_RS01955 or BD68_RS01940